Reactions with no subsystem in an organism or community that the file does not name (part 3 of 13)
Subsystem of pairedModel_5D01_Kbase.sbml_AS40_Kbase (ashi198/FBA_analysis), a genome-scale metabolic model of an organism or community that the file does not name. It holds 2003 reactions.

- ATP + H2O + XMP + L Glutamine -> PPi + 3 H plus + AMP + L Glutamate + GMP in the cytosol_0. Xanthosine 5 phosphate L glutamine amido ligase AMP forming, no gene assigned. PROTEIN_ASSOCIATION:(5D01.fsa_assembly.RAST.CDS.1333 or 5D01.fsa_assembly.RAST.CDS.1333)
- H2O + ala L glu L <-> L Glutamate + L Alanine in the cytosol_0. methionyl aminopeptidase, no gene assigned. PROTEIN_ASSOCIATION:(5D01.fsa_assembly.RAST.CDS.696 or 5D01.fsa_assembly.RAST.CDS.2097 or 5D01.fsa_assembly.RAST.CDS.4152 or 5D01.fsa_assembly.RAST.CDS.371 or 5D01.fsa_assembly.RAST.CDS.732)
- H plus + L Glutamate + L 3 Cyanoalanine -> H2O + CO2 + gamma Glutamyl 3 aminopropiononitrile in the cytosol_0. gamma glutamyltranspeptidase family protein, no gene assigned. PROTEIN_ASSOCIATION:(5D01.fsa_assembly.RAST.CDS.3367 or 5D01.fsa_assembly.RAST.CDS.1675)
- H2O + L Glutamate + NADP <-> H plus + NADPH + NH3 + 2 Oxoglutarate in the cytosol_0. L Glutamate NADP plus oxidoreductase deaminating, no gene assigned. PROTEIN_ASSOCIATION:(5D01.fsa_assembly.RAST.CDS.1203 or 5D01.fsa_assembly.RAST.CDS.1966 or (5D01.fsa_assembly.RAST.CDS.1433 or 5D01.fsa_assembly.RAST.CDS.949 or 5D01.fsa_assembly.RAST.CDS.2928 or 5D01.fsa_assembly.RAST.CDS.3743 or 5D01.fsa_assembly.RAST.CDS.3005 or 5D01.fsa_assembly.RAST.CDS.3537 or 5D01.fsa_assembly.RAST.CDS.3696 or 5D01.fsa_assembly.RAST.CDS.3402 or 5D01.fsa_assembly.RAST.CDS.2912 or 5D01.fsa_assembly.RAST.CDS.2687 or 5D01.fsa_assembly.RAST.CDS.1969 or 5D01.fsa_assembly.RAST.CDS.1266 or 5D01.fsa_assembly.RAST.CDS.47 or 5D01.fsa_assembly.RAST.CDS.3457 or 5D01.fsa_assembly.RAS
- H2O + NAD + Saccharopine <-> H plus + NADH + 2 Oxoglutarate + L Lysine in the cytosol_0. N6 L 1 3 Dicarboxypropyl L lysine NAD plus oxidoreductase L lysine forming, no gene assigned. PROTEIN_ASSOCIATION:5D01.fsa_assembly.RAST.CDS.574
- 2 Oxoglutarate + N Succinyl L 2 6 diaminopimelate <-> L Glutamate + N Succinyl L 2 amino 6 oxopimelate in the cytosol_0. N Succinyl L 2 6 diaminoheptanedioate 2 oxoglutarate amino transferase, no gene assigned. PROTEIN_ASSOCIATION:5D01.fsa_assembly.RAST.CDS.1682
- 2 Oxoglutarate + L Aspartate <-> L Glutamate + Oxaloacetate in the cytosol_0. L Aspartate 2 oxoglutarate aminotransferase, no gene assigned. PROTEIN_ASSOCIATION:((5D01.fsa_assembly.RAST.CDS.1322 or 5D01.fsa_assembly.RAST.CDS.3644 or 5D01.fsa_assembly.RAST.CDS.487 or 5D01.fsa_assembly.RAST.CDS.674 or 5D01.fsa_assembly.RAST.CDS.115 or 5D01.fsa_assembly.RAST.CDS.2171 or 5D01.fsa_assembly.RAST.CDS.4226) or 5D01.fsa_assembly.RAST.CDS.3410)
- GSH + H2O <-> L Glutamate + Cys Gly in the cytosol_0. glutathione gamma glutamylaminopeptidase, no gene assigned. PROTEIN_ASSOCIATION:(5D01.fsa_assembly.RAST.CDS.3367 or 5D01.fsa_assembly.RAST.CDS.1675)
- L Glutamine + Chorismate <-> L Glutamate + ADC in the cytosol_0. chorismate L glutamine aminotransferase, no gene assigned. PROTEIN_ASSOCIATION:(5D01.fsa_assembly.RAST.CDS.2176 or 5D01.fsa_assembly.RAST.CDS.1113)
- 2 Oxoglutarate + L Valine <-> L Glutamate + 3 Methyl 2 oxobutanoate in the cytosol_0. L Valine 2 oxoglutarate aminotransferase, no gene assigned. PROTEIN_ASSOCIATION:(5D01.fsa_assembly.RAST.CDS.2009 or 5D01.fsa_assembly.RAST.CDS.1083)
- 2 Oxoglutarate + L Leucine <-> L Glutamate + 4MOP in the cytosol_0. L Leucine 2 oxoglutarate aminotransferase, no gene assigned. PROTEIN_ASSOCIATION:(5D01.fsa_assembly.RAST.CDS.1083 or 5D01.fsa_assembly.RAST.CDS.2009)
- 2 L Glutamate + NADP <-> H plus + NADPH + 2 Oxoglutarate + L Glutamine in the cytosol_0. L Glutamate NADP plus oxidoreductase transaminating, no gene assigned. PROTEIN_ASSOCIATION:(5D01.fsa_assembly.RAST.CDS.1966 and (5D01.fsa_assembly.RAST.CDS.3696 or 5D01.fsa_assembly.RAST.CDS.3537 or 5D01.fsa_assembly.RAST.CDS.3005 or 5D01.fsa_assembly.RAST.CDS.3743 or 5D01.fsa_assembly.RAST.CDS.949 or 5D01.fsa_assembly.RAST.CDS.2928 or 5D01.fsa_assembly.RAST.CDS.1433 or 5D01.fsa_assembly.RAST.CDS.3457 or 5D01.fsa_assembly.RAST.CDS.47 or 5D01.fsa_assembly.RAST.CDS.1266 or 5D01.fsa_assembly.RAST.CDS.3658 or 5D01.fsa_assembly.RAST.CDS.1910 or 5D01.fsa_assembly.RAST.CDS.1969 or 5D01.fsa_assembly.RAST.CDS.2687 or 5D01.fsa_assembly.RAST.CDS.2912 or 5D01.fsa_assembly.RA
- 2 Oxoglutarate + phosphoserine <-> L Glutamate + 3 Phosphonooxypyruvate in the cytosol_0. 3 Phosphoserine 2 oxoglutarate aminotransferase, no gene assigned. PROTEIN_ASSOCIATION:5D01.fsa_assembly.RAST.CDS.2991
- L Glutamate <-> D Glutamate in the cytosol_0. glutamate racemase, no gene assigned. PROTEIN_ASSOCIATION:(5D01.fsa_assembly.RAST.CDS.2194 or 5D01.fsa_assembly.RAST.CDS.611)
- ATP + D Glutamate + UDP N acetylmuramoyl L alanine -> H plus + ADP + Phosphate + UDP N acetylmuramoyl L alanyl D glutamate in the cytosol_0. UDP N acetylmuramoyl L alanine D glutamate ligaseADP forming, no gene assigned. PROTEIN_ASSOCIATION:5D01.fsa_assembly.RAST.CDS.330
- H plus + H2O + 4 Imidazolone 5 propanoate -> N Formimino L glutamate in the cytosol_0. 4 imidazolone 5 propanoate amidohydrolase, no gene assigned. PROTEIN_ASSOCIATION:(5D01.fsa_assembly.RAST.CDS.2863 or 5D01.fsa_assembly.RAST.CDS.3864)
- H2O + N Formimino L glutamate <-> NH3 + N Formyl L glutamate in the cytosol_0. N Formimino L glutamate iminohydrolase, no gene assigned. PROTEIN_ASSOCIATION:(5D01.fsa_assembly.RAST.CDS.2862 or 5D01.fsa_assembly.RAST.CDS.3865)
- H2O + NAD + L Valine <-> H plus + NADH + NH3 + 3 Methyl 2 oxobutanoate in the cytosol_0. L Valine NAD plus oxidoreductasedeaminating, no gene assigned. PROTEIN_ASSOCIATION:5D01.fsa_assembly.RAST.CDS.757
- Biotinyl 5 AMP + Apo carboxylase <-> H plus + AMP + Holo carboxylase in the cytosol_0. Biotinyl 5 AMP apo carboxylase ligase AMP forming, no gene assigned. PROTEIN_ASSOCIATION:(5D01.fsa_assembly.RAST.CDS.454 or 5D01.fsa_assembly.RAST.CDS.3529)
- H2O + 1 Acyl sn glycero 3 phosphoglycerol octadecanoyl <-> H plus + Glycerophosphoglycerol + ocdca in the cytosol_0. Lysophospholipase L1 2 acylglycerophosphoglycerol n C18 0 periplasm, no gene assigned. PROTEIN_ASSOCIATION:5D01.fsa_assembly.RAST.CDS.1245
- 4 H plus + O2 + 4 Cytochrome c2 plus -> 2 H2O + 4 Cytochrome c3 plus in the cytosol_0. Ferrocytochrome c oxygen oxidoreductase, no gene assigned. PROTEIN_ASSOCIATION:(5D01.fsa_assembly.RAST.CDS.288 or 5D01.fsa_assembly.RAST.CDS.4119 or 5D01.fsa_assembly.RAST.CDS.292)
- L Lactate + 2 Cytochrome c3 plus <-> 2 H plus + Pyruvate + 2 Cytochrome c2 plus in the cytosol_0. S Lactate ferricytochrome c 2 oxidoreductase, no gene assigned. PROTEIN_ASSOCIATION:(5D01.fsa_assembly.RAST.CDS.4113 or 5D01.fsa_assembly.RAST.CDS.97 or 5D01.fsa_assembly.RAST.CDS.558 or 5D01.fsa_assembly.RAST.CDS.2848 or 5D01.fsa_assembly.RAST.CDS.2397)
- Pyruvate + CTP -> H plus + CDP + Phosphoenolpyruvate in the cytosol_0. CTP pyruvate 2 O phosphotransferase, no gene assigned. PROTEIN_ASSOCIATION:(5D01.fsa_assembly.RAST.CDS.2399 or 5D01.fsa_assembly.RAST.CDS.622 or 5D01.fsa_assembly.RAST.CDS.150)
- applipoprotein + phosphatidylethanolamine dihexadecanoyl <-> H plus + 2 Acyl sn glycero 3 phosphoethanolamine n C16 0 + Lipoprotein in the cytosol_0. apolipoprotein N acyltransferase phosphatidylethanolamine periplasm, no gene assigned. PROTEIN_ASSOCIATION:5D01.fsa_assembly.RAST.CDS.2824
- H2O + 2 hexadec 9 enoyl sn glycerol 3 phosphate <-> 2 H plus + hexadecenoate + Glycerol 3 phosphate in the cytosol_0. Lysophospholipase L2 2 acylglycerophosphotidate n C16 1, no gene assigned. PROTEIN_ASSOCIATION:5D01.fsa_assembly.RAST.CDS.1245
- H plus + L Tryptophan -> CO2 + Tryptamine in the cytosol_0. L Tryptophan decarboxy lyase, no gene assigned. PROTEIN_ASSOCIATION:(5D01.fsa_assembly.RAST.CDS.778 or 5D01.fsa_assembly.RAST.CDS.745)
- H plus + Prephenate -> H2O + CO2 + Phenylpyruvate in the cytosol_0. prephenate hydro lyase decarboxylating phenylpyruvate forming, no gene assigned. PROTEIN_ASSOCIATION:(5D01.fsa_assembly.RAST.CDS.820 or 5D01.fsa_assembly.RAST.CDS.793)
- O2 + Phenylpyruvate -> CO2 + 2 Hydroxyphenylacetate in the cytosol_0. Phenylpyruvate oxygen oxidoreductase hydroxylating decarboxylating, no gene assigned. PROTEIN_ASSOCIATION:5D01.fsa_assembly.RAST.CDS.1256
- 2 Oxoglutarate + L Phenylalanine <-> L Glutamate + Phenylpyruvate in the cytosol_0. L Phenylalanine 2 oxoglutarate aminotransferase, no gene assigned. PROTEIN_ASSOCIATION:((5D01.fsa_assembly.RAST.CDS.2720 and 5D01.fsa_assembly.RAST.CDS.3410) or 5D01.fsa_assembly.RAST.CDS.2720 or 5D01.fsa_assembly.RAST.CDS.2160 or (5D01.fsa_assembly.RAST.CDS.674 or 5D01.fsa_assembly.RAST.CDS.115 or 5D01.fsa_assembly.RAST.CDS.2171 or 5D01.fsa_assembly.RAST.CDS.4226 or 5D01.fsa_assembly.RAST.CDS.1322 or 5D01.fsa_assembly.RAST.CDS.3644 or 5D01.fsa_assembly.RAST.CDS.487))
- 2 H2O + NADP + 1 Pyrroline 5 carboxylate <-> H plus + L Glutamate + NADPH in the cytosol_0. S 1 pyrroline 5 carboxylate NADP plus oxidoreductase, no gene assigned. PROTEIN_ASSOCIATION:5D01.fsa_assembly.RAST.CDS.1175
- Dihydropteroate + ATP + L Glutamate -> H plus + ADP + Phosphate + Dihydrofolate in the cytosol_0. 7 8 dihydropteroate L glutamate ligase ADP forming, no gene assigned. PROTEIN_ASSOCIATION:(5D01.fsa_assembly.RAST.CDS.711 and 5D01.fsa_assembly.RAST.CDS.711)
- applipoprotein + Phosphatidylglycerol dihexadecanoyl <-> H plus + Lipoprotein + 2 Acyl sn glycero 3 phosphoglycerol hexadecanoyl in the cytosol_0. apolipoprotein N acyltransferase phosphatidylglycerol periplasm, no gene assigned. PROTEIN_ASSOCIATION:5D01.fsa_assembly.RAST.CDS.2824
- NADP + Glycerate <-> H plus + NADPH + Tartronate semialdehyde in the cytosol_0. Glycerate NADP plus oxidoreductase, no gene assigned. PROTEIN_ASSOCIATION:5D01.fsa_assembly.RAST.CDS.1363
- NADP + L Pipecolate <-> 2 H plus + NADPH + delta1 Piperideine 2 carboxylate in the cytosol_0. L Pipecolate NADP plus 2 oxidoreductase, no gene assigned. PROTEIN_ASSOCIATION:5D01.fsa_assembly.RAST.CDS.3838
- 2 H plus + phosphatidylserine didodecanoyl -> CO2 + phosphatidylethanolamine didodecanoyl in the cytosol_0. Phosphatidylserine decarboxylase n C12 0, no gene assigned. PROTEIN_ASSOCIATION:5D01.fsa_assembly.RAST.CDS.2087
- NADP + R 3 Hydroxybutanoyl CoA <-> H plus + NADPH + Acetoacetyl CoA in the cytosol_0. 3 Hydroxybutanoyl CoA NADP plus oxidoreductase, no gene assigned. PROTEIN_ASSOCIATION:5D01.fsa_assembly.RAST.CDS.1006
- 2 H plus + NADH + But 2 enoyl acyl carrier protein -> NAD + Butyryl ACP in the cytosol_0. Butyryl acyl carrier protein malonyl CoA C acyltransferasedecarboxylating oxoacyl and enoyl reducing, no gene assigned. PROTEIN_ASSOCIATION:(5D01.fsa_assembly.RAST.CDS.2809 or 5D01.fsa_assembly.RAST.CDS.1475 or 5D01.fsa_assembly.RAST.CDS.2169)
- H2O + 1 Acyl sn glycero 3 phosphoethanolamine tetradecanoyl <-> H plus + Glycerophosphoethanolamine + Myristic acid in the cytosol_0. Lysophospholipase L1 2 acylglycerophosphoethanolamine n C14 0 periplasm, no gene assigned. PROTEIN_ASSOCIATION:5D01.fsa_assembly.RAST.CDS.1245
- 2 H plus + Dianteisopentadecanoylphosphatidylserine -> CO2 + Dianteisopentadecanoylphosphatidylethanolamine in the cytosol_0. anteisopentadecanoyl phosphatidylserine decarboxylase, no gene assigned. PROTEIN_ASSOCIATION:5D01.fsa_assembly.RAST.CDS.2087
- H plus + FAD + Decanoyl CoA <-> FADH2 + 2E Decenoyl CoA in the cytosol_0. Decanoyl CoA acceptor 2 3 oxidoreductase, no gene assigned. PROTEIN_ASSOCIATION:(5D01.fsa_assembly.RAST.CDS.2268 or (5D01.fsa_assembly.RAST.CDS.1110 or 5D01.fsa_assembly.RAST.CDS.2136 or 5D01.fsa_assembly.RAST.CDS.2623 or 5D01.fsa_assembly.RAST.CDS.2598 or 5D01.fsa_assembly.RAST.CDS.4061 or 5D01.fsa_assembly.RAST.CDS.3147 or 5D01.fsa_assembly.RAST.CDS.3310 or 5D01.fsa_assembly.RAST.CDS.4168 or 5D01.fsa_assembly.RAST.CDS.3437) or (5D01.fsa_assembly.RAST.CDS.2065 or 5D01.fsa_assembly.RAST.CDS.1481))
- S Hydroxydecanoyl CoA <-> H2O + 2E Decenoyl CoA in the cytosol_0. S Hydroxydecanoyl CoA hydro lyase, no gene assigned. PROTEIN_ASSOCIATION:((5D01.fsa_assembly.RAST.CDS.2349 or 5D01.fsa_assembly.RAST.CDS.1318 or 5D01.fsa_assembly.RAST.CDS.3388 or 5D01.fsa_assembly.RAST.CDS.4165 or 5D01.fsa_assembly.RAST.CDS.1460 or 5D01.fsa_assembly.RAST.CDS.935 or 5D01.fsa_assembly.RAST.CDS.2068 or 5D01.fsa_assembly.RAST.CDS.2063 or 5D01.fsa_assembly.RAST.CDS.2722 or 5D01.fsa_assembly.RAST.CDS.4236 or 5D01.fsa_assembly.RAST.CDS.2187) or 5D01.fsa_assembly.RAST.CDS.2948)
- H plus + ATP + dGMP <-> ADP + dGDP in the cytosol_0. ATP dGMP phosphotransferase, no gene assigned. PROTEIN_ASSOCIATION:5D01.fsa_assembly.RAST.CDS.3262
- ATP + dGDP <-> ADP + dGTP in the cytosol_0. ATP dGDP phosphotransferase, no gene assigned. PROTEIN_ASSOCIATION:5D01.fsa_assembly.RAST.CDS.2092
- H2O + dGTP -> PPi + 2 H plus + dGMP in the cytosol_0. 2 Deoxyguanosine 5 triphosphate diphosphohydrolase, no gene assigned. PROTEIN_ASSOCIATION:5D01.fsa_assembly.RAST.CDS.2111
- NADP + GDP L rhamnose <-> H plus + NADPH + GDP 4 oxo L rhamnose in the cytosol_0. dTDP 6 deoxy L mannose NADP plus 4 oxidoreductase, no gene assigned. PROTEIN_ASSOCIATION:5D01.fsa_assembly.RAST.CDS.1952
- 2 H plus + phosphatidylserine dihexadec 9 enoyl -> CO2 + phosphatidylethanolamine dihexadec 9enoyl in the cytosol_0. Phosphatidylserine decarboxylase n C16 1, no gene assigned. PROTEIN_ASSOCIATION:5D01.fsa_assembly.RAST.CDS.2087
- H plus + NADH + 1 Hydroxy 2 methyl 2 butenyl 4 diphosphate -> H2O + NAD + DMAPP in the cytosol_0. R08210, no gene assigned. PROTEIN_ASSOCIATION:5D01.fsa_assembly.RAST.CDS.1567
- DMAPP + Isopentenyldiphosphate -> PPi + H plus + Geranyldiphosphate in the cytosol_0. GPPSYN RXN, no gene assigned. PROTEIN_ASSOCIATION:Unknown
- H2O + L Kynurenine <-> H plus + L Alanine + Anthranilate in the cytosol_0. L Kynurenine hydrolase, no gene assigned. PROTEIN_ASSOCIATION:5D01.fsa_assembly.RAST.CDS.2594
- H2O + ala L Thr L <-> L Alanine + L Threonine in the cytosol_0. methionyl aminopeptidase, no gene assigned. PROTEIN_ASSOCIATION:(5D01.fsa_assembly.RAST.CDS.696 or 5D01.fsa_assembly.RAST.CDS.2097 or 5D01.fsa_assembly.RAST.CDS.4152 or 5D01.fsa_assembly.RAST.CDS.371 or 5D01.fsa_assembly.RAST.CDS.732)
- H2O + Ala Gln <-> L Alanine + L Glutamine in the cytosol_0. RXN0 6976c, no gene assigned. PROTEIN_ASSOCIATION:(5D01.fsa_assembly.RAST.CDS.696 or 5D01.fsa_assembly.RAST.CDS.2097 or 5D01.fsa_assembly.RAST.CDS.4152 or 5D01.fsa_assembly.RAST.CDS.371 or 5D01.fsa_assembly.RAST.CDS.732)
- ATP + L Alanine + UDP MurNAc -> H plus + ADP + Phosphate + UDP N acetylmuramoyl L alanine in the cytosol_0. UDP N acetylmuramate L alanine ligase ADP forming, no gene assigned. PROTEIN_ASSOCIATION:5D01.fsa_assembly.RAST.CDS.340
- H2O + 2 Acyl sn glycero 3 phosphoglycerol octadecanoyl <-> H plus + Glycerophosphoglycerol + ocdca in the cytosol_0. Lysophospholipase L2 2 acylglycerophosphoglycerol n C18 0, no gene assigned. PROTEIN_ASSOCIATION:5D01.fsa_assembly.RAST.CDS.1245
- H2O + NAD + Glyoxalate <-> 2 H plus + NADH + Oxalate in the cytosol_0. aldehyde dehydrogenase glyoxylate NAD, no gene assigned. PROTEIN_ASSOCIATION:(5D01.fsa_assembly.RAST.CDS.2025 or 5D01.fsa_assembly.RAST.CDS.3834 or 5D01.fsa_assembly.RAST.CDS.3745 or 5D01.fsa_assembly.RAST.CDS.1542 or 5D01.fsa_assembly.RAST.CDS.1658 or 5D01.fsa_assembly.RAST.CDS.589 or 5D01.fsa_assembly.RAST.CDS.1164 or 5D01.fsa_assembly.RAST.CDS.2296 or 5D01.fsa_assembly.RAST.CDS.15 or 5D01.fsa_assembly.RAST.CDS.4158)
- H2O + 1 Acyl sn glycero 3 phosphoglycerol tetradec 7 enoyl <-> H plus + Glycerophosphoglycerol + tetradecenoate in the cytosol_0. Lysophospholipase L1 2 acylglycerophosphoglycerol n C14 1 periplasm, no gene assigned. PROTEIN_ASSOCIATION:5D01.fsa_assembly.RAST.CDS.1245
- NADP + R 3 Hydroxydecanoyl acyl carrier protein <-> H plus + NADPH + 3 oxodecanoyl acp in the cytosol_0. 3R 3 Hydroxydecanoyl acyl carrier protein NADP plus oxidoreductase, no gene assigned. PROTEIN_ASSOCIATION:5D01.fsa_assembly.RAST.CDS.3118
- H plus + 1 tetradec 7 enoyl sn glycerol 3 phosphate + Tetradecenoyl ACP -> ACP + 1 2 ditetradec 7 enoyl sn glycerol 3 phosphate in the cytosol_0. 1 tetradec 7 enoyl sn glycerol 3 phosphate O acyltransferase n C14 1, no gene assigned. PROTEIN_ASSOCIATION:5D01.fsa_assembly.RAST.CDS.1257
- ATP + ACP + Decanoate -> PPi + H plus + AMP + Decanoyl ACP in the cytosol_0. acyl acyl carrier protein synthetase n C10 0, no gene assigned. PROTEIN_ASSOCIATION:(5D01.fsa_assembly.RAST.CDS.3119 or 5D01.fsa_assembly.RAST.CDS.3282)
- H plus + FAD + Glutaryl CoA -> CO2 + FADH2 + Crotonyl CoA in the cytosol_0. Glutaryl CoA acceptor 2 3 oxidoreductase decarboxylating, no gene assigned. PROTEIN_ASSOCIATION:(5D01.fsa_assembly.RAST.CDS.198 or (5D01.fsa_assembly.RAST.CDS.3437 or 5D01.fsa_assembly.RAST.CDS.4168 or 5D01.fsa_assembly.RAST.CDS.3147 or 5D01.fsa_assembly.RAST.CDS.3310 or 5D01.fsa_assembly.RAST.CDS.4061 or 5D01.fsa_assembly.RAST.CDS.2623 or 5D01.fsa_assembly.RAST.CDS.2598 or 5D01.fsa_assembly.RAST.CDS.2136 or 5D01.fsa_assembly.RAST.CDS.1110))
- NAD + 3 Isopropylmalate <-> H plus + NADH + 2 isopropyl 3 oxosuccinate in the cytosol_0. 3 Isopropylmalate NAD plus oxidoreductase, no gene assigned. PROTEIN_ASSOCIATION:5D01.fsa_assembly.RAST.CDS.1620
- H plus + H2O + FAD + D Alanine <-> Pyruvate + NH3 + FADH2 in the cytosol_0. D Amino acid dehydrogenase, no gene assigned. PROTEIN_ASSOCIATION:5D01.fsa_assembly.RAST.CDS.3839
- Pyruvate + GTP -> H plus + Phosphoenolpyruvate + GDP in the cytosol_0. GTP pyruvate 2 O phosphotransferase, no gene assigned. PROTEIN_ASSOCIATION:(5D01.fsa_assembly.RAST.CDS.2399 or 5D01.fsa_assembly.RAST.CDS.622 or 5D01.fsa_assembly.RAST.CDS.150)
- H2O + 2 hexadecanoyl sn glycerol 3 phosphate <-> 2 H plus + Glycerol 3 phosphate + Palmitate in the cytosol_0. Lysophospholipase L2 2 acylglycerophosphotidate n C16 0, no gene assigned. PROTEIN_ASSOCIATION:5D01.fsa_assembly.RAST.CDS.1245
- NAD + D Lactaldehyde <-> H plus + NADH + 2 Oxopropanal in the cytosol_0. Lactaldehyde NAD plus oxidoreductase, no gene assigned. PROTEIN_ASSOCIATION:(5D01.fsa_assembly.RAST.CDS.3366 or 5D01.fsa_assembly.RAST.CDS.3366)
- H plus + L Phenylalanine -> CO2 + Phenethylamine in the cytosol_0. L phenylalanine carboxy lyase phenylethylamine forming, no gene assigned. PROTEIN_ASSOCIATION:(5D01.fsa_assembly.RAST.CDS.745 or 5D01.fsa_assembly.RAST.CDS.778)
- NAD + Glycerol 3 phosphate <-> H plus + NADH + Glycerone phosphate in the cytosol_0. sn Glycerol 3 phosphate NAD plus 2 oxidoreductase, no gene assigned. PROTEIN_ASSOCIATION:5D01.fsa_assembly.RAST.CDS.1790
- H2O + NAD + L Isoleucine <-> H plus + NADH + NH3 + 3MOP in the cytosol_0. L Isoleucine NAD plus oxidoreductasedeaminating, no gene assigned. PROTEIN_ASSOCIATION:5D01.fsa_assembly.RAST.CDS.757
- H plus + NADH + Dihydrobiopterin <-> NAD + Tetrahydrobiopterin in the cytosol_0. 5 6 7 8 tetrahydrobiopterin NAD plus oxidoreductase, no gene assigned. PROTEIN_ASSOCIATION:5D01.fsa_assembly.RAST.CDS.2834
- H plus + NADPH + Dihydrobiopterin <-> NADP + Tetrahydrobiopterin in the cytosol_0. 5 6 7 8 tetrahydrobiopterin NADP plus oxidoreductase, no gene assigned. PROTEIN_ASSOCIATION:5D01.fsa_assembly.RAST.CDS.2834
- H2O + 2 Acyl sn glycero 3 phosphoglycerol tetradecanoyl <-> H plus + Glycerophosphoglycerol + Myristic acid in the cytosol_0. Lysophospholipase L2 2 acylglycerophosphoglycerol n C14 0, no gene assigned. PROTEIN_ASSOCIATION:5D01.fsa_assembly.RAST.CDS.1245
- 2 H plus + Tetrahydrofolate + N Formyl GAR <-> H2O + 5 10 Methenyltetrahydrofolate + GAR in the cytosol_0. R04326, no gene assigned. PROTEIN_ASSOCIATION:5D01.fsa_assembly.RAST.CDS.2241
- NADP + 5 10 Methylenetetrahydrofolate <-> NADPH + 5 10 Methenyltetrahydrofolate in the cytosol_0. 5 10 methylenetetrahydrofolate NADP plus oxidoreductase, no gene assigned. PROTEIN_ASSOCIATION:(5D01.fsa_assembly.RAST.CDS.2792 or 5D01.fsa_assembly.RAST.CDS.2791)
- H2O + 5 10 Methenyltetrahydrofolate <-> H plus + 5 Formyltetrahydrofolate in the cytosol_0. S Aminomethyldihydrolipoylprotein 6S tetrahydrofolate aminomethyltransferase ammonia forming, no gene assigned. PROTEIN_ASSOCIATION:5D01.fsa_assembly.RAST.CDS.2606
- 2 H plus + Diisopentadecanoylphosphatidylserine -> CO2 + Diisopentadecanoylphosphatidylethanolamine in the cytosol_0. isopentadecanoyl phosphatidylserine decarboxylase, no gene assigned. PROTEIN_ASSOCIATION:5D01.fsa_assembly.RAST.CDS.2087
- H plus + meso 2 6 Diaminopimelate -> CO2 + L Lysine in the cytosol_0. meso 2 6 diaminoheptanedioate carboxy lyase L lysine forming, no gene assigned. PROTEIN_ASSOCIATION:5D01.fsa_assembly.RAST.CDS.1024
- H2O + NAD + L Leucine <-> H plus + NADH + NH3 + 4MOP in the cytosol_0. L leucine NAD plus oxidoreductase deaminating, no gene assigned. PROTEIN_ASSOCIATION:5D01.fsa_assembly.RAST.CDS.757
- 4 H plus + NAD + 3S 3 Hydroxyadipyl CoA <-> NADH + 3 Oxoadipyl CoA in the cytosol_0. S 3 hydroxyacyl CoA NAD plus oxidoreductase, no gene assigned. PROTEIN_ASSOCIATION:((5D01.fsa_assembly.RAST.CDS.2063 or 5D01.fsa_assembly.RAST.CDS.366 or 5D01.fsa_assembly.RAST.CDS.2620 or 5D01.fsa_assembly.RAST.CDS.4236 or 5D01.fsa_assembly.RAST.CDS.4169) and (5D01.fsa_assembly.RAST.CDS.2620 or 5D01.fsa_assembly.RAST.CDS.4169))
- H plus + NADH + 2E Octenoyl acp -> NAD + Octanoyl ACP in the cytosol_0. Octanoyl acyl carrier protein malonyl CoA C acyltransferasedecarboxylating oxoacyl and enoyl reducing, no gene assigned. PROTEIN_ASSOCIATION:(5D01.fsa_assembly.RAST.CDS.1475 or 5D01.fsa_assembly.RAST.CDS.2169 or 5D01.fsa_assembly.RAST.CDS.2809)
- Malonyl acyl carrierprotein + Octanoyl ACP -> CO2 + ACP + 3 oxodecanoyl acp in the cytosol_0. Octanoyl acyl carrier protein malonyl acyl carrier protein C acyltransferase decarboxylating, no gene assigned. PROTEIN_ASSOCIATION:(5D01.fsa_assembly.RAST.CDS.2810 or 5D01.fsa_assembly.RAST.CDS.3120)
- Malonyl acyl carrierprotein + Malonyl acp methyl ester <-> CO2 + ACP + 3 Ketoglutaryl ACP methyl ester in the cytosol_0. 3 oxo glutaryl acp methyl ester synthase, no gene assigned. PROTEIN_ASSOCIATION:(5D01.fsa_assembly.RAST.CDS.2810 or 5D01.fsa_assembly.RAST.CDS.3120)
- Octanoyl ACP + Gcv H <-> H plus + ACP + Octanoylated Gcv H in the cytosol_0. octanoyl GcvH transferase, no gene assigned. PROTEIN_ASSOCIATION:5D01.fsa_assembly.RAST.CDS.4124
- H2O + 1 Acyl sn glycero 3 phosphoethanolamine dodecanoyl <-> H plus + Glycerophosphoethanolamine + ddca in the cytosol_0. Lysophospholipase L1 2 acylglycerophosphoethanolamine n C12 0 periplasm, no gene assigned. PROTEIN_ASSOCIATION:5D01.fsa_assembly.RAST.CDS.1245
- H2O + NAD + L Lactaldehyde <-> 2 H plus + NADH + L Lactate in the cytosol_0. S lactaldehyde NAD plus oxidoreductase, no gene assigned. PROTEIN_ASSOCIATION:5D01.fsa_assembly.RAST.CDS.3782
- H plus + 1 octadec 11 enoyl sn glycerol 3 phosphate + Octadecenoyl ACP -> ACP + 1 2 dioctadec 11 enoyl sn glycerol 3 phosphate in the cytosol_0. 1 octadec 7 enoyl sn glycerol 3 phosphate O acyltransferase n C18 1, no gene assigned. PROTEIN_ASSOCIATION:(5D01.fsa_assembly.RAST.CDS.1257 or (5D01.fsa_assembly.RAST.CDS.3293 or 5D01.fsa_assembly.RAST.CDS.3247))
- ATP + 1 2 Diacyl sn glycerol dioctadec 11 enoyl <-> ADP + 1 2 dioctadec 11 enoyl sn glycerol 3 phosphate in the cytosol_0. diacylglycerol kinase n C18 1, no gene assigned. PROTEIN_ASSOCIATION:5D01.fsa_assembly.RAST.CDS.1134
- CTP + 1 2 dioctadec 11 enoyl sn glycerol 3 phosphate -> PPi + H plus + CDP 1 2 dioctadec 11 enoylglycerol in the cytosol_0. CDP diacylglycerol synthetase n C18 1, no gene assigned. PROTEIN_ASSOCIATION:5D01.fsa_assembly.RAST.CDS.3623
- H plus + NADH + 11 methyl trans dodec 2 enoyl ACP -> NAD + 11 methyl dodecanoyl ACP in the cytosol_0. 11 methyl trans dodec 2 enoyl ACP NAD plus oxidoreductase A specific, no gene assigned. PROTEIN_ASSOCIATION:(5D01.fsa_assembly.RAST.CDS.2809 or 5D01.fsa_assembly.RAST.CDS.1475 or 5D01.fsa_assembly.RAST.CDS.2169)
- H plus + Fumarate + Acetoacetate <-> H2O + Fumarylacetoacetate in the cytosol_0. 4 fumarylacetoacetate fumarylhydrolase, no gene assigned. PROTEIN_ASSOCIATION:(5D01.fsa_assembly.RAST.CDS.774 or 5D01.fsa_assembly.RAST.CDS.841)
- H plus + 2 6 7 Dimethyl 8 1 D ribityllumazine -> Riboflavin + 4 1 D Ribitylamino 5 aminouracil in the cytosol_0. 6 7 Dimethyl 8 1 D ribityllumazine 6 7 dimethyl 8 1 D ribityllumazine 2 3 butanediyltransferase, no gene assigned. PROTEIN_ASSOCIATION:5D01.fsa_assembly.RAST.CDS.1221
- 3 4 dihydroxy 2 butanone4 phosphate + 4 1 D Ribitylamino 5 aminouracil -> H plus + Phosphate + 2 H2O + 6 7 Dimethyl 8 1 D ribityllumazine in the cytosol_0. 5 amino 6 D ribitylaminouracil butanedionetransferase, no gene assigned. PROTEIN_ASSOCIATION:5D01.fsa_assembly.RAST.CDS.1224
- 2 H plus + phosphatidylserine dihexadecanoyl -> CO2 + phosphatidylethanolamine dihexadecanoyl in the cytosol_0. Phosphatidylserine decarboxylase n C16 0, no gene assigned. PROTEIN_ASSOCIATION:5D01.fsa_assembly.RAST.CDS.2087
- NADP + GDP L fucose <-> H plus + NADPH + GDP 4 dehydro D rhamnose in the cytosol_0. GDP L fucose NADP plus 4 oxidoreductase 3 5 epimerizing, no gene assigned. PROTEIN_ASSOCIATION:5D01.fsa_assembly.RAST.CDS.2018
- H plus + H2O + 5 Methylcytosine -> NH3 + Thymine in the cytosol_0. 5 Methylcytosine aminohydrolase, no gene assigned. PROTEIN_ASSOCIATION:5D01.fsa_assembly.RAST.CDS.2079
- Phosphate + Thymidine <-> Thymine + deoxyribose 1 phosphate in the cytosol_0. thymidine phosphate deoxy alpha D ribosyltransferase, no gene assigned. PROTEIN_ASSOCIATION:5D01.fsa_assembly.RAST.CDS.2611
- deoxyribose 1 phosphate <-> deoxyribose 5 phosphate in the cytosol_0. 2 deoxy D ribose 1 phosphate 1 5 phosphomutase, no gene assigned. PROTEIN_ASSOCIATION:5D01.fsa_assembly.RAST.CDS.2612
- deoxyribose 5 phosphate <-> Acetaldehyde + Glyceraldehyde3 phosphate in the cytosol_0. 2 deoxy D ribose 5 phosphate acetaldehyde lyase D glyceraldehyde 3 phosphate forming, no gene assigned. PROTEIN_ASSOCIATION:5D01.fsa_assembly.RAST.CDS.588
- H2O + NAD + Acetaldehyde -> 2 H plus + NADH + Acetate in the cytosol_0. Acetaldehyde NAD plus oxidoreductase, no gene assigned. PROTEIN_ASSOCIATION:(5D01.fsa_assembly.RAST.CDS.2296 or 5D01.fsa_assembly.RAST.CDS.4158 or 5D01.fsa_assembly.RAST.CDS.15 or 5D01.fsa_assembly.RAST.CDS.3834 or 5D01.fsa_assembly.RAST.CDS.3745 or 5D01.fsa_assembly.RAST.CDS.2025 or 5D01.fsa_assembly.RAST.CDS.1164 or 5D01.fsa_assembly.RAST.CDS.589 or 5D01.fsa_assembly.RAST.CDS.1658 or 5D01.fsa_assembly.RAST.CDS.1542)
- ATP + CoA + Acetate -> PPi + H plus + Acetyl CoA + AMP in the cytosol_0. Acetate CoA ligase AMP forming, no gene assigned. PROTEIN_ASSOCIATION:(5D01.fsa_assembly.RAST.CDS.1374 or 5D01.fsa_assembly.RAST.CDS.4179 or 5D01.fsa_assembly.RAST.CDS.2608 or 5D01.fsa_assembly.RAST.CDS.3700 or 5D01.fsa_assembly.RAST.CDS.2135)
- Phosphate + Acetyl CoA -> CoA + Acetylphosphate in the cytosol_0. acetyl CoA phosphate acetyltransferase, no gene assigned. PROTEIN_ASSOCIATION:(5D01.fsa_assembly.RAST.CDS.1474 or 5D01.fsa_assembly.RAST.CDS.3720 or 5D01.fsa_assembly.RAST.CDS.4187)
- ADP + Acetylphosphate -> ATP + Acetate in the cytosol_0. ATP acetate phosphotransferase, no gene assigned. PROTEIN_ASSOCIATION:5D01.fsa_assembly.RAST.CDS.4188
- 3 Hydroxy 3 4 methylpent 3 en 1 ylglutaryl CoA <-> Acetate + 7 Methyl 3 oxo 6 octenoyl CoA in the cytosol_0. 3 hydroxy 3 4 methylpent 3 en 1 ylglutaryl CoA acetate lyase 7 methyl 3 oxooct 6 enoyl CoA forming, no gene assigned. PROTEIN_ASSOCIATION:5D01.fsa_assembly.RAST.CDS.3506
- H2O + UDP 3 O beta hydroxymyristoyl N acetylglucosamine <-> Acetate + UDP 3 O beta hydroxymyristoyl D glucosamine in the cytosol_0. UDP 3 O 3R 3 hydroxymyristoyl N acetylglucosamine amidohydrolase, no gene assigned. PROTEIN_ASSOCIATION:5D01.fsa_assembly.RAST.CDS.349
- HMA + UDP 3 O beta hydroxymyristoyl D glucosamine -> ACP + UDP 2 3 bis3 hydroxytetradecanoylglucosamine in the cytosol_0. 3R 3 hydroxymyristoyl acyl carrier protein UDP 3 O 3R 3 hydroxymyristoyl alpha D glucosamine N acetyltransferase, no gene assigned. PROTEIN_ASSOCIATION:5D01.fsa_assembly.RAST.CDS.3283
- UDP 2 3 bis3 hydroxytetradecanoylglucosamine + Lipid X <-> UDP + Lipid A disaccharide in the cytosol_0. UDP 2 3 bis3 hydroxytetradecanoylglucosamine 2 3 bis 3 hydroxytetradecanoyl alpha D glucosaminyl 1 phosphate 2 3 bis3 hydroxytetradecanoyl glucosaminyltransferase, no gene assigned. PROTEIN_ASSOCIATION:5D01.fsa_assembly.RAST.CDS.3632
- ATP + Lipid A disaccharide -> H plus + ADP + Lipid IVA in the cytosol_0. ATP 2 3 2 3 tetrakis3 hydroxytetradecanoyl D glucosaminyl beta D 1 6 glucosaminyl alpha phosphate 4 O phosphotransferase, no gene assigned. PROTEIN_ASSOCIATION:5D01.fsa_assembly.RAST.CDS.1714
- H2O + 2 Acyl sn glycero 3 phosphoglycerol octadec 11 enoyl <-> H plus + octadecenoate + Glycerophosphoglycerol in the cytosol_0. Lysophospholipase L2 2 acylglycerophosphoglycerol n C18 1, no gene assigned. PROTEIN_ASSOCIATION:5D01.fsa_assembly.RAST.CDS.1245
- H plus + H2O + 2 5 Diamino 6 5 phosphoribosylamino 4 pyrimidineone -> NH3 + 5 Amino 6 5 phosphoribosylaminouracil in the cytosol_0. 2 5 Diamino 6 hydroxy 4 5 phosphoribosylamino pyrimidine 2 aminohydrolase, no gene assigned. PROTEIN_ASSOCIATION:5D01.fsa_assembly.RAST.CDS.1217
- NADP + 5 Amino 6 5 phosphoribitylaminouracil <-> H plus + NADPH + 5 Amino 6 5 phosphoribosylaminouracil in the cytosol_0. 5 amino 6 5 phosphoribitylaminouracil NADP plus 1 oxidoreductase, no gene assigned. PROTEIN_ASSOCIATION:5D01.fsa_assembly.RAST.CDS.1217
- H plus + ATP + 4 Amino 5 phosphomethyl 2 methylpyrimidine -> ADP + 4 Amino 2 methyl 5 diphosphomethylpyrimidine in the cytosol_0. ATP 4 amino 2 methyl 5 phosphomethylpyrimidine phosphotransferase, no gene assigned. PROTEIN_ASSOCIATION:5D01.fsa_assembly.RAST.CDS.929
- 4 Methyl 5 2 phosphoethyl thiazole + 4 Amino 2 methyl 5 diphosphomethylpyrimidine -> PPi + Thiamine phosphate in the cytosol_0. 2 methyl 4 amino 5 hydroxymethylpyrimidine diphosphate 4 methyl 5 2 phosphoethyl thiazole 2 methyl 4 aminopyridine 5 methenyltransferase, no gene assigned. PROTEIN_ASSOCIATION:(5D01.fsa_assembly.RAST.CDS.927 or 5D01.fsa_assembly.RAST.CDS.1403)
- 2 H plus + 4 Amino 2 methyl 5 diphosphomethylpyrimidine + 2 2R 5Z 2 Carboxy 4 methylthiazol 52H ylideneethyl phosphate -> PPi + CO2 + Thiamine phosphate in the cytosol_0. thiamin phosphate synthase, no gene assigned. PROTEIN_ASSOCIATION:5D01.fsa_assembly.RAST.CDS.927
- 2 H plus + 4 Amino 2 methyl 5 diphosphomethylpyrimidine + 2 2 Carboxy 4 methylthiazol 5 ylethyl phosphate -> PPi + CO2 + Thiamine phosphate in the cytosol_0. thiamine phosphate diphosphorylase, no gene assigned. PROTEIN_ASSOCIATION:(5D01.fsa_assembly.RAST.CDS.927 or 5D01.fsa_assembly.RAST.CDS.1403)
- H2O + 1 Acyl sn glycero 3 phosphoglycerol hexadecanoyl <-> H plus + Glycerophosphoglycerol + Palmitate in the cytosol_0. Lysophospholipase L1 2 acylglycerophosphoglycerol n C16 0 periplasm, no gene assigned. PROTEIN_ASSOCIATION:5D01.fsa_assembly.RAST.CDS.1245
- H2O + NAD + L Alanine <-> H plus + Pyruvate + NADH + NH3 in the cytosol_0. L Alanine NAD plus oxidoreductase deaminating, no gene assigned. PROTEIN_ASSOCIATION:5D01.fsa_assembly.RAST.CDS.641
- 3 Oxo 2 methylpropanoate + L Alanine <-> Pyruvate + L 3 Amino isobutyrate in the cytosol_0. L Alanine 3 oxopropanoate aminotransferase, no gene assigned. PROTEIN_ASSOCIATION:(5D01.fsa_assembly.RAST.CDS.2970 or 5D01.fsa_assembly.RAST.CDS.1543)
- 4 Hydroxy 2 oxoglutarate <-> Pyruvate + Glyoxalate in the cytosol_0. 4 hydroxy 2 oxoglutarate glyoxylate lyase pyruvate forming, no gene assigned. PROTEIN_ASSOCIATION:((5D01.fsa_assembly.RAST.CDS.3727 or 5D01.fsa_assembly.RAST.CDS.3805) and (5D01.fsa_assembly.RAST.CDS.3805 or 5D01.fsa_assembly.RAST.CDS.3727))
- H plus + Pyruvate + Glyceraldehyde3 phosphate -> CO2 + 1 deoxy D xylulose5 phosphate in the cytosol_0. 1 Deoxy D xylulose 5 phosphate pyruvate lyase carboxylating, no gene assigned. PROTEIN_ASSOCIATION:5D01.fsa_assembly.RAST.CDS.2002
- 1 deoxy D xylulose5 phosphate + 3 Amino 2 oxopropyl phosphate -> H plus + Phosphate + 2 H2O + Pyridoxine phosphate in the cytosol_0. pyridoxine 5 phosphate synthase, no gene assigned. PROTEIN_ASSOCIATION:5D01.fsa_assembly.RAST.CDS.1561
- NAD + Ureidoglycolate <-> H plus + NADH + Oxalurate in the cytosol_0. S Ureidoglycolate NAD plus oxidoreductase, no gene assigned. PROTEIN_ASSOCIATION:5D01.fsa_assembly.RAST.CDS.3786
- NAD + Carnitine <-> H plus + NADH + 3 Dehydrocarnitine in the cytosol_0. Carnitine NAD plus 3 oxidoreductase, no gene assigned. PROTEIN_ASSOCIATION:5D01.fsa_assembly.RAST.CDS.2533
- H plus + H2O + CTP -> NH3 + UTP in the cytosol_0. CTP aminohydrolase, no gene assigned. PROTEIN_ASSOCIATION:5D01.fsa_assembly.RAST.CDS.2518
- UTP + Glucose 1 phosphate -> PPi + UDP glucose in the cytosol_0. UTP alpha D glucose 1 phosphate uridylyltransferase, no gene assigned. PROTEIN_ASSOCIATION:(5D01.fsa_assembly.RAST.CDS.1905 or 5D01.fsa_assembly.RAST.CDS.1640)
- UDP glucose <-> UDP galactose in the cytosol_0. UDP glucose 4 epimerase, no gene assigned. PROTEIN_ASSOCIATION:(5D01.fsa_assembly.RAST.CDS.2374 or 5D01.fsa_assembly.RAST.CDS.4225 or 5D01.fsa_assembly.RAST.CDS.1906 or 5D01.fsa_assembly.RAST.CDS.3734)
- UDP glucose + glucosyl inner core oligosaccharide lipid A -> UDP + galactosyl glucosyl inner core oligosaccharide lipid A in the cytosol_0. galactosyltransferase I LPS core synthesis, no gene assigned. PROTEIN_ASSOCIATION:Unknown
- UDP glucose + galactosyl glucosyl inner core oligosaccharide lipid A -> UDP + glucosyl galactosyl glucosyl inner core oligosaccharide lipid A in the cytosol_0. glucosyltransferase II LPS core synthesis, no gene assigned. PROTEIN_ASSOCIATION:Unknown
- UDP glucose + glucosyl galactosyl glucosyl inner core oligosaccharide lipid A -> UDP + glucosyl glucosyl galactosyl glucosyl inner core oligosaccharide lipid A in the cytosol_0. glucosyltransferase III LPS core synthesis, no gene assigned. PROTEIN_ASSOCIATION:Unknown
- ADP L glycero D manno heptose + glucosyl glucosyl galactosyl glucosyl inner core oligosaccharide lipid A -> ADP + core oligosaccharide lipid A in the cytosol_0. heptosyltransferase IV LPS core synthesis, no gene assigned. PROTEIN_ASSOCIATION:Unknown
- UDP glucose + inner core oligosaccharide lipid A -> 4 H plus + UDP + glucosyl inner core oligosaccharide lipid A in the cytosol_0. glucosyltransferase I LPS core synthesis, no gene assigned. PROTEIN_ASSOCIATION:Unknown
- H plus + L Tyrosine -> CO2 + Tyramine in the cytosol_0. L tyrosine carboxy lyase tyramine forming, no gene assigned. PROTEIN_ASSOCIATION:(5D01.fsa_assembly.RAST.CDS.745 or 5D01.fsa_assembly.RAST.CDS.778)
- Phosphate + N Ribosylnicotinamide <-> H plus + Ribose 1 phosphate + Nicotinamide in the cytosol_0. N Ribosylnicotinamide orthophosphate ribosyltransferase, no gene assigned. PROTEIN_ASSOCIATION:5D01.fsa_assembly.RAST.CDS.1062
- 2 H plus + H2O + Urea -> CO2 + 2 NH3 in the cytosol_0. Urea amidohydrolase, no gene assigned. PROTEIN_ASSOCIATION:((5D01.fsa_assembly.RAST.CDS.1648 and 5D01.fsa_assembly.RAST.CDS.1651 and 5D01.fsa_assembly.RAST.CDS.1650) or (5D01.fsa_assembly.RAST.CDS.1654 and 5D01.fsa_assembly.RAST.CDS.1652 and 5D01.fsa_assembly.RAST.CDS.1647 and 5D01.fsa_assembly.RAST.CDS.1653))
- H plus + ATP + Cobinamide -> Triphosphate + Adenosyl cobinamide in the cytosol_0. ATP cobinamide Cobeta adenosyltransferase, no gene assigned. PROTEIN_ASSOCIATION:(5D01.fsa_assembly.RAST.CDS.2434 or 5D01.fsa_assembly.RAST.CDS.1459)
- AMP + Triphosphate <-> PPi + ADP in the cytosol_0. adenylate kinase Inorganic triphosphate, no gene assigned. PROTEIN_ASSOCIATION:(5D01.fsa_assembly.RAST.CDS.4180 or 5D01.fsa_assembly.RAST.CDS.870)
- PPi + H plus + ATP <-> ADP + Triphosphate in the cytosol_0. polyphosphate kinase, no gene assigned. PROTEIN_ASSOCIATION:5D01.fsa_assembly.RAST.CDS.244
- 2 ATP + Reduced Flavoproteins + 2 CbiII <-> 3 H plus + 2 Triphosphate + 2 Adenosyl cobinamide + Oxidized Flavoproteins in the cytosol_0. rxn42230, no gene assigned. PROTEIN_ASSOCIATION:(5D01.fsa_assembly.RAST.CDS.2434 or 5D01.fsa_assembly.RAST.CDS.1459)
- 2 H plus + O2 + CoproporphyrinogenIII -> 2 H2O + 2 CO2 + ProtoporphyrinogenIX in the cytosol_0. Coproporphyrinogen oxygen oxidoreductasedecarboxylating, no gene assigned. PROTEIN_ASSOCIATION:5D01.fsa_assembly.RAST.CDS.848
- H2O + 2 Acyl sn glycero 3 phosphoglycerol hexadecanoyl <-> H plus + Glycerophosphoglycerol + Palmitate in the cytosol_0. Lysophospholipase L2 2 acylglycerophosphoglycerol n C16 0, no gene assigned. PROTEIN_ASSOCIATION:5D01.fsa_assembly.RAST.CDS.1245
- H plus + ADP + deoxyribose 5 phosphate <-> ATP + Thyminose in the cytosol_0. R02750, no gene assigned. PROTEIN_ASSOCIATION:5D01.fsa_assembly.RAST.CDS.1841
- Adenosylcobinamide GDP + alpha Ribazole <-> H plus + GMP + Calomide in the cytosol_0. R05223, no gene assigned. PROTEIN_ASSOCIATION:5D01.fsa_assembly.RAST.CDS.1252
- H plus + 4 Imidazolone 5 propanoate <-> H2O + Urocanate in the cytosol_0. 4 5 Dihydro 4 oxo 5 imidazolepropanoate hydro lyase, no gene assigned. PROTEIN_ASSOCIATION:(5D01.fsa_assembly.RAST.CDS.2866 or 5D01.fsa_assembly.RAST.CDS.4013 or 5D01.fsa_assembly.RAST.CDS.3861)